Cardiolipin Biosynthesis CL(10:0/i-13:0/i-13:0/i-17:0) (SMP0180881)

Organism: Homo sapiens
Category: Metabolic

Description
Cardiolipin (CL) is an important component of the inner mitochondrial membrane where it constitutes about 20% of the total lipid composition. It is essential for the optimal function of numerous enzymes that are involved in mitochondrial energy metabolism (Wikipedia). Cardiolipin biosynthesis occurs mainly in the mitochondria, but there also exists an alternative synthesis route for CDP-diacylglycerol that takes place in the endoplasmic reticulum. This second route may supplement this pathway. All membrane-localized enzymes are coloured dark green in the image. First, dihydroxyacetone phosphate (or glycerone phosphate) from glycolysis is used by the cytosolic enzyme glycerol-3-phosphate dehydrogenase [NAD(+)] to synthesize sn-glycerol 3-phosphate. Second, the mitochondrial outer membrane enzyme glycerol-3-phosphate acyltransferase esterifies an acyl-group to the sn-1 position of sn-glycerol 3-phosphate to form 1-acyl-sn-glycerol 3-phosphate (lysophosphatidic acid or LPA). Third, the enzyme 1-acyl-sn-glycerol-3-phosphate acyltransferase converts LPA into phosphatidic acid (PA or 1,2-diacyl-sn-glycerol 3-phosphate) by esterifying an acyl-group to the sn-2 position of the glycerol backbone. PA is then transferred to the inner mitochondrial membrane to continue cardiolipin synthesis. Fourth, magnesium-dependent phosphatidate cytidylyltransferase catalyzes the conversion of PA into CDP-diacylglycerol. Fifth, CDP-diacylglycerol--glycerol-3-phosphate 3-phosphatidyltransferase synthesizes phosphatidylglycerophosphate (PGP). Sixth, phosphatidylglycerophosphatase and protein-tyrosine phosphatase dephosphorylates PGP to form phosphatidylglycerol (PG). Last, cardiolipin synthase catalyzes the synthesis of cardiolipin by transferring a phosphatidyl group from a second CDP-diacylglycerol to PG. It requires a divalent metal cation cofactor.

Proteins
Glycerol-3-phosphate dehydrogenase [NAD(+)], cytoplasmic (GPD1, P21695); 1-Acyl-sn-glycerol-3-phosphate acyltransferase epsilon (AGPAT5, Q9NUQ2); Phosphatidate cytidylyltransferase 2 (CDS2, O95674); CDP-diacylglycerol--glycerol-3-phosphate 3-phosphatidyltransferase, mitochondrial (PGS1, Q32NB8); Phosphatidylglycerophosphatase and protein-tyrosine phosphatase 1 (PTPMT1, Q8WUK0); Cardiolipin synthase (CRLS1, Q9UJA2); Glycerol-3-phosphate acyltransferase

Genes in the diagram
GPAM

Metabolites
CDP-DG(i-13:0/i-17:0); Coenzyme A; Cytidine monophosphate; Cytidine triphosphate; Decanoyl-CoA; Dihydroxyacetone phosphate; Glycerol 3-phosphate; Hydrogen Ion; Isotridecanoyl-CoA; LysoPA(10:0/0:0); NAD; NADH; PA(10:0/i-13:0); PG(16:0/16:0); Phosphate; Pyrophosphate; Water

Reactions among these elements
1. Dihydroxyacetone phosphate + NADH => Glycerol 3-phosphate + NAD; catalysed by Glycerol-3-phosphate dehydrogenase [NAD(+)], cytoplasmic (GPD1)
2. Decanoyl-CoA + Glycerol 3-phosphate => Coenzyme A + LysoPA(10:0/0:0); catalysed by Glycerol-3-phosphate acyltransferase (GPAM), glycerol-3-phosphate acyltransferase
3. LysoPA(10:0/0:0) + Isotridecanoyl-CoA => Coenzyme A + PA(10:0/i-13:0); catalysed by 1-Acyl-sn-glycerol-3-phosphate acyltransferase epsilon

References
PMID 16678169, PMID 21173190, PMID 22409430, PMID 16460752, PMID 24549054, PMID 7772607, PMID 14702039, PMID 17974005